Transport, Inner Membrane in Parascardovia denticolens DSM 10105 JCM 12538
Subsystem of EMBL GEMs Parascardovia denticolens DSM 10105 JCM 12538, a genome-scale metabolic model of Parascardovia denticolens DSM 10105 JCM 12538. It holds 71 reactions and 28 genes.
The model file names no subsystems; reactions are grouped by the subsystem or pathway that their identifiers have in BiGG, VMH, KEGG or MetaCyc, so a group may be only a fragment of its pathway.

- 1,2-Diacyl-sn-glycerol (dihexadecanoyl, n-C16:0) [periplasm] => 1,2-Diacyl-sn-glycerol (dihexadecanoyl, n-C16:0) [cytosol]. 1,2 diacylglycerol transport via flipping (periplasm to cytoplasm, n-C16:0), no gene assigned.
- 1,2-Diacyl-sn-glycerol (dioctadec-11-enoyl, n-C18:1) [periplasm] => 1,2-Diacyl-sn-glycerol (dioctadec-11-enoyl, n-C18:1) [cytosol]. 1,2 diacylglycerol transport via flipping (periplasm to cytoplasm, n-C18:1), no gene assigned.
- (R)-Propane-1,2-diol [periplasm] <=> (R)-Propane-1,2-diol [cytosol]. (R)-Propane-1,2-diol facilitated transport (periplasm), no gene assigned.
- 2-Acyl-sn-glycero-3-phosphoethanolamine (n-C12:0) [periplasm] => 2-Acyl-sn-glycero-3-phosphoethanolamine (n-C12:0) [cytosol]. 2-Acyl-sn-glycero-3-phosphoethanolamine (n-C12:0) transporter via facilitated diffusion (periplasm), no gene assigned.
- 2-Acyl-sn-glycero-3-phosphoethanolamine (n-C14:0) [periplasm] => 2-Acyl-sn-glycero-3-phosphoethanolamine (n-C14:0) [cytosol]. 2-Acyl-sn-glycero-3-phosphoethanolamine (n-C14:0) transporter via facilitated diffusion (periplasm), no gene assigned.
- 2-Acyl-sn-glycero-3-phosphoethanolamine (n-C14:1) [periplasm] => 2-Acyl-sn-glycero-3-phosphoethanolamine (n-C14:1) [cytosol]. 2-Acyl-sn-glycero-3-phosphoethanolamine (n-C14:1) transporter via facilitated diffusion (periplasm), no gene assigned.
- 2-Acyl-sn-glycero-3-phosphoethanolamine (n-C16:0) [periplasm] => 2-Acyl-sn-glycero-3-phosphoethanolamine (n-C16:0) [cytosol]. 2-Acyl-sn-glycero-3-phosphoethanolamine (n-C16:0) transporter via facilitated diffusion (periplasm), no gene assigned.
- 2-Acyl-sn-glycero-3-phosphoethanolamine (n-C16:1) [periplasm] => 2-Acyl-sn-glycero-3-phosphoethanolamine (n-C16:1) [cytosol]. 2-Acyl-sn-glycero-3-phosphoethanolamine (n-C16:1) transporter via facilitated diffusion (periplasm), no gene assigned.
- 2-Acyl-sn-glycero-3-phosphoethanolamine (n-C18:0) [periplasm] => 2-Acyl-sn-glycero-3-phosphoethanolamine (n-C18:0) [cytosol]. 2-Acyl-sn-glycero-3-phosphoethanolamine (n-C18:0) transporter via facilitated diffusion (periplasm), no gene assigned.
- 2-Acyl-sn-glycero-3-phosphoethanolamine (n-C18:1) [periplasm] => 2-Acyl-sn-glycero-3-phosphoethanolamine (n-C18:1) [cytosol]. 2-Acyl-sn-glycero-3-phosphoethanolamine (n-C18:1) transporter via facilitated diffusion (periplasm), no gene assigned.
- 2-Acyl-sn-glycero-3-phosphoglycerol (n-C12:0) [periplasm] => 2-Acyl-sn-glycero-3-phosphoglycerol (n-C12:0) [cytosol]. 2-Acyl-sn-glycero-3-phosphoglycerol (n-C12:0) transporter via facilitated diffusion (periplasm), no gene assigned.
- 2-Acyl-sn-glycero-3-phosphoglycerol (n-C14:0) [periplasm] => 2-Acyl-sn-glycero-3-phosphoglycerol (n-C14:0) [cytosol]. 2-Acyl-sn-glycero-3-phosphoglycerol (n-C14:0) transporter via facilitated diffusion (periplasm), no gene assigned.
- 2-Acyl-sn-glycero-3-phosphoglycerol (n-C14:1) [periplasm] => 2-Acyl-sn-glycero-3-phosphoglycerol (n-C14:1) [cytosol]. 2-Acyl-sn-glycero-3-phosphoglycerol (n-C14:1) transporter via facilitated diffusion (periplasm), no gene assigned.
- 2-Acyl-sn-glycero-3-phosphoglycerol (n-C16:0) [periplasm] => 2-Acyl-sn-glycero-3-phosphoglycerol (n-C16:0) [cytosol]. 2-Acyl-sn-glycero-3-phosphoglycerol (n-C16:0) transporter via facilitated diffusion (periplasm), no gene assigned.
- 2-Acyl-sn-glycero-3-phosphoglycerol (n-C16:1) [periplasm] => 2-Acyl-sn-glycero-3-phosphoglycerol (n-C16:1) [cytosol]. 2-Acyl-sn-glycero-3-phosphoglycerol (n-C16:1) transporter via facilitated diffusion (periplasm), no gene assigned.
- 2-Acyl-sn-glycero-3-phosphoglycerol (n-C18:0) [periplasm] => 2-Acyl-sn-glycero-3-phosphoglycerol (n-C18:0) [cytosol]. 2-Acyl-sn-glycero-3-phosphoglycerol (n-C18:0) transporter via facilitated diffusion (periplasm), no gene assigned.
- 2-Acyl-sn-glycero-3-phosphoglycerol (n-C18:1) [periplasm] => 2-Acyl-sn-glycero-3-phosphoglycerol (n-C18:1) [cytosol]. 2-Acyl-sn-glycero-3-phosphoglycerol (n-C18:1) transporter via facilitated diffusion (periplasm), no gene assigned.
- Adenine [periplasm] + H+ [periplasm] <=> Adenine [cytosol] + H+ [cytosol]. Adenine transport via proton symport (reversible) (periplasm), encoded by WP_036737453.1.
- L-Alanine [periplasm] + H+ [periplasm] => L-Alanine [cytosol] + H+ [cytosol]. L-alanine transport in via proton symport (periplasm), encoded by WP_006290027.1.
- L-Arabinose [cytosol] + H+ [periplasm] => H+ [cytosol] + L-Arabinose [periplasm]. L-arabinose transport via proton antiport (periplasm), encoded by WP_006289018.1.
- ATP [cytosol] + H2O [cytosol] + L-Arginine [periplasm] => ADP [cytosol] + L-Arginine [cytosol] + H+ [cytosol] + Phosphate [cytosol]. L-arginine transport via ABC system (periplasm) (EC 3.6.3.21), encoded by WP_006288954.1 and WP_006288955.1.
- Beta-Alanine [periplasm] + H+ [periplasm] => Beta-Alanine [cytosol] + H+ [cytosol]. Beta-alanine transport in via proton symport (periplasm), encoded by WP_006290027.1.
- ATP [cytosol] + H2O [cytosol] + Calcium [periplasm] => ADP [cytosol] + Calcium [cytosol] + H+ [cytosol] + Phosphate [cytosol]. Calcium transport via ABC system (periplasm) (EC 3.6.3.8), encoded by WP_006289309.1.
- ATP [cytosol] + H2O [cytosol] + Cys-Gly [periplasm] => ADP [cytosol] + Cys-Gly [cytosol] + H+ [cytosol] + Phosphate [cytosol]. L-Cysteinylglycine (Cys-Gly) transport via ABC system (periplasm), encoded by WP_006289338.1 and WP_006289351.1 and WP_006289409.1 and WP_006289410.1 and WP_006290500.1.
- L-Carnitine [periplasm] + H+ [periplasm] <=> L-Carnitine [cytosol] + H+ [cytosol]. L-carnitine outward transport (H+ antiport), no gene assigned.
- D-Alanine [periplasm] + H+ [periplasm] => D-Alanine [cytosol] + H+ [cytosol]. D-alanine transport in via proton symport (periplasm), encoded by WP_006290027.1.
- H+ [periplasm] + Deoxyribose [periplasm] <=> H+ [cytosol] + Deoxyribose [cytosol]. Deoxy D ribose transport via proton symport periplasm, no gene assigned.
- H+ [periplasm] + D-Serine [periplasm] => H+ [cytosol] + D-Serine [cytosol]. D-serine transport in via proton symport (periplasm), encoded by WP_006290027.1.
- GTP [cytosol] + H2O [cytosol] + Fe3+ [periplasm] => Fe3+ [cytosol] + GDP [cytosol] + H+ [cytosol] + Phosphate [cytosol]. Iron (III) transport via ABC system (GTP) (periplasm), encoded by WP_006289870.1.
- ATP [cytosol] + H2O [cytosol] + Glycerol 3-phosphate [periplasm] => ADP [cytosol] + Glycerol 3-phosphate [cytosol] + H+ [cytosol] + Phosphate [cytosol]. Sn-Glycerol 3-phosphate transport via ABC system (periplasm) (EC 3.6.3.20), no gene assigned.
- Glycine [periplasm] + H+ [periplasm] => Glycine [cytosol] + H+ [cytosol]. Glycine transport in via proton symport (periplasm), encoded by WP_006290027.1.
- H2O [periplasm] <=> H2O [cytosol]. H2O transport via diffusion (periplasm), encoded by WP_006289218.1 (can also be spontaneous).
- H+ [periplasm] + Hexanoate (n-C6:0) [periplasm] <=> H+ [cytosol] + Hexanoate (n-C6:0) [cytosol]. Hexanoate transport via proton symport, reversible (periplasm), no gene assigned.
- ATP [cytosol] + H2O [cytosol] + L-Histidine [periplasm] => ADP [cytosol] + H+ [cytosol] + L-Histidine [cytosol] + Phosphate [cytosol]. L-histidine transport via ABC system (periplasm) (EC 3.6.3.21), encoded by WP_006288954.1 and WP_006288955.1.
- H+ [periplasm] + L-Histidine [periplasm] <=> H+ [cytosol] + L-Histidine [cytosol]. L-histidine reversible transport via proton symport (periplasm), encoded by WP_006290029.1.
- ATP [cytosol] + H2O [cytosol] + L-Lysine [periplasm] => ADP [cytosol] + H+ [cytosol] + L-Lysine [cytosol] + Phosphate [cytosol]. L-lysine transport via ABC system (periplasm) (EC 3.6.3.21), encoded by WP_006288954.1 and WP_006288955.1.
- H+ [periplasm] + L-Lysine [periplasm] => H+ [cytosol] + L-Lysine [cytosol]. L-lysine transport in via proton symport (periplasm), encoded by WP_006290559.1.
- ATP [cytosol] + H2O [cytosol] + 1,2-dihexadecanoyl-sn-glycerol 3-phosphate [cytosol] => ADP [cytosol] + H+ [cytosol] + Phosphate [cytosol] + 1,2-dihexadecanoyl-sn-glycerol 3-phosphate [periplasm]. Phosphatidate transport via ABC system (n-C16:0, periplasm), encoded by WP_006289582.1 or WP_006289583.1.
- ATP [cytosol] + H2O [cytosol] + 1,2-dihexadec-9-enoyl-sn-glycerol 3-phosphate [cytosol] => ADP [cytosol] + H+ [cytosol] + Phosphate [cytosol] + 1,2-dihexadec-9-enoyl-sn-glycerol 3-phosphate [periplasm]. Phosphatidate transport via ABC system (n-C16:1, periplasm), encoded by WP_006289582.1 or WP_006289583.1.
- ATP [cytosol] + H2O [cytosol] + 1,2-dioctadecanoyl-sn-glycerol 3-phosphate [cytosol] => ADP [cytosol] + H+ [cytosol] + Phosphate [cytosol] + 1,2-dioctadecanoyl-sn-glycerol 3-phosphate [periplasm]. Phosphatidate transport via ABC system (n-C18:0, periplasm), encoded by WP_006289582.1 or WP_006289583.1.
- ATP [cytosol] + H2O [cytosol] + 1,2-dioctadec-11-enoyl-sn-glycerol 3-phosphate [cytosol] => ADP [cytosol] + H+ [cytosol] + Phosphate [cytosol] + 1,2-dioctadec-11-enoyl-sn-glycerol 3-phosphate [periplasm]. Phosphatidate transport via ABC system (n-C18:1, periplasm), encoded by WP_006289582.1 or WP_006289583.1.
- ATP [cytosol] + H2O [cytosol] + Phosphatidylethanolamine (didodecanoyl, n-C12:0) [cytosol] => ADP [cytosol] + H+ [cytosol] + Phosphate [cytosol] + Phosphatidylethanolamine (didodecanoyl, n-C12:0) [periplasm]. Phosphatidylethanolamine transport via ABC system (n-C12:0, periplasm), encoded by WP_006289166.1 or WP_006289582.1 or WP_006289583.1.
- ATP [cytosol] + H2O [cytosol] + Phosphatidylethanolamine (ditetradecanoyl, n-C14:0) [cytosol] => ADP [cytosol] + H+ [cytosol] + Phosphate [cytosol] + Phosphatidylethanolamine (ditetradecanoyl, n-C14:0) [periplasm]. Phosphatidylethanolamine transport via ABC system (n-C14:0, periplasm), encoded by WP_006289582.1 or WP_006289583.1.
- ATP [cytosol] + H2O [cytosol] + Phosphatidylethanolamine (ditetradec-7-enoyl, n-C14:1) [cytosol] => ADP [cytosol] + H+ [cytosol] + Phosphate [cytosol] + Phosphatidylethanolamine (ditetradec-7-enoyl, n-C14:1) [periplasm]. Phosphatidylethanolamine transport via ABC system (n-C14:1, periplasm), encoded by WP_006289582.1 or WP_006289583.1.
- ATP [cytosol] + H2O [cytosol] + Phosphatidylethanolamine (dihexadecanoyl, n-C16:0) [cytosol] => ADP [cytosol] + H+ [cytosol] + Phosphate [cytosol] + Phosphatidylethanolamine (dihexadecanoyl, n-C16:0) [periplasm]. Phosphatidylethanolamine transport via ABC system (n-C16:0, periplasm), encoded by WP_006289166.1 or WP_006289582.1 or WP_006289583.1.
- ATP [cytosol] + H2O [cytosol] + Phosphatidylethanolamine (dihexadec-9enoyl, n-C16:1) [cytosol] => ADP [cytosol] + H+ [cytosol] + Phosphate [cytosol] + Phosphatidylethanolamine (dihexadec-9enoyl, n-C16:1) [periplasm]. Phosphatidylethanolamine transport via ABC system (n-C16:1, periplasm), encoded by WP_006289166.1 or WP_006289582.1 or WP_006289583.1.
- ATP [cytosol] + H2O [cytosol] + Phosphatidylethanolamine (dioctadecanoyl, n-C18:0) [cytosol] => ADP [cytosol] + H+ [cytosol] + Phosphate [cytosol] + Phosphatidylethanolamine (dioctadecanoyl, n-C18:0) [periplasm]. Phosphatidylethanolamine transport via ABC system (n-C18:0, periplasm), encoded by WP_006289166.1 or WP_006289582.1 or WP_006289583.1.
- ATP [cytosol] + H2O [cytosol] + Phosphatidylethanolamine (dioctadec-11-enoyl, n-C18:1) [cytosol] => ADP [cytosol] + H+ [cytosol] + Phosphate [cytosol] + Phosphatidylethanolamine (dioctadec-11-enoyl, n-C18:1) [periplasm]. Phosphatidylethanolamine transport via ABC system (n-C18:1, periplasm), encoded by WP_006289166.1 or WP_006289582.1 or WP_006289583.1.
- ATP [cytosol] + H2O [cytosol] + Phosphatidylglycerol (didodecanoyl, n-C12:0) [cytosol] => ADP [cytosol] + H+ [cytosol] + Phosphate [cytosol] + Phosphatidylglycerol (didodecanoyl, n-C12:0) [periplasm]. Phosphatidylglycerol transport via ABC system (n-C12:0, periplasm), encoded by WP_006289582.1 or WP_006289583.1.
- ATP [cytosol] + H2O [cytosol] + Phosphatidylglycerol (ditetradecanoyl, n-C14:0) [cytosol] => ADP [cytosol] + H+ [cytosol] + Phosphate [cytosol] + Phosphatidylglycerol (ditetradecanoyl, n-C14:0) [periplasm]. Phosphatidylglycerol transport via ABC system (n-C14:0, periplasm), encoded by WP_006289582.1 or WP_006289583.1.
- ATP [cytosol] + H2O [cytosol] + Phosphatidylglycerol (ditetradec-7-enoyl, n-C14:1) [cytosol] => ADP [cytosol] + H+ [cytosol] + Phosphate [cytosol] + Phosphatidylglycerol (ditetradec-7-enoyl, n-C14:1) [periplasm]. Phosphatidylglycerol transport via ABC system (n-C14:1, periplasm), encoded by WP_006289582.1 or WP_006289583.1.
- ATP [cytosol] + H2O [cytosol] + Phosphatidylglycerol (dihexadecanoyl, n-C16:0) [cytosol] => ADP [cytosol] + H+ [cytosol] + Phosphate [cytosol] + Phosphatidylglycerol (dihexadecanoyl, n-C16:0) [periplasm]. Phosphatidylglycerol transport via ABC system (n-C16:0, periplasm), encoded by WP_006289582.1 or WP_006289583.1.
- ATP [cytosol] + H2O [cytosol] + Phosphatidylglycerol (dihexadec-9-enoyl, n-C16:1) [cytosol] => ADP [cytosol] + H+ [cytosol] + Phosphate [cytosol] + Phosphatidylglycerol (dihexadec-9-enoyl, n-C16:1) [periplasm]. Phosphatidylglycerol transport via ABC system (n-C16:1, periplasm), encoded by WP_006289582.1 or WP_006289583.1.
- ATP [cytosol] + H2O [cytosol] + Phosphatidylglycerol (dioctadecanoyl, n-C18:0) [cytosol] => ADP [cytosol] + H+ [cytosol] + Phosphate [cytosol] + Phosphatidylglycerol (dioctadecanoyl, n-C18:0) [periplasm]. Phosphatidylglycerol transport via ABC system (n-C18:0, periplasm), encoded by WP_006289582.1 or WP_006289583.1.
- ATP [cytosol] + H2O [cytosol] + Phosphatidylglycerol (dioctadec-11-enoyl, n-C18:1) [cytosol] => ADP [cytosol] + H+ [cytosol] + Phosphate [cytosol] + Phosphatidylglycerol (dioctadec-11-enoyl, n-C18:1) [periplasm]. Phosphatidylglycerol transport via ABC system (n-C18:1, periplasm), encoded by WP_006289582.1 or WP_006289583.1.
- ATP [cytosol] + H2O [cytosol] + Phosphatidylglycerophosphate (dihexadecanoyl, n-C16:0) [cytosol] => ADP [cytosol] + H+ [cytosol] + Phosphate [cytosol] + Phosphatidylglycerophosphate (dihexadecanoyl, n-C16:0) [periplasm]. Phosphatidylglycerophosphate transport via ABC system (n-C16:0, periplasm), encoded by WP_006289166.1 or WP_006289582.1 or WP_006289583.1.
- H+ [periplasm] + L-Phenylalanine [periplasm] <=> H+ [cytosol] + L-Phenylalanine [cytosol]. L-phenylalanine reversible transport via proton symport (periplasm), encoded by WP_006290029.1.
- 3 Sodium [periplasm] + Phosphate [periplasm] => 3 Sodium [cytosol] + Phosphate [cytosol]. Phosphate transport in via three Na+ symporter (periplasm), no gene assigned.
- H+ [periplasm] + L-Tryptophan [periplasm] <=> H+ [cytosol] + L-Tryptophan [cytosol]. L-tryptophan reversible transport via proton symport (periplasm), encoded by WP_006290029.1.
- H+ [periplasm] + L-Tyrosine [periplasm] <=> H+ [cytosol] + L-Tyrosine [cytosol]. L-tyrosine reversible transport via proton symport (periplasm), encoded by WP_006290029.1.
- H+ [periplasm] + Uracil [periplasm] => H+ [cytosol] + Uracil [cytosol]. Uracil transport in via proton symport (periplasm), encoded by WP_036696309.1.
- H+ [periplasm] + Xanthine [periplasm] => H+ [cytosol] + Xanthine [cytosol]. Xanthine transport in via proton symport (periplasm), encoded by WP_006289123.1.
- Xanthine [periplasm] <=> Xanthine [cytosol]. Xanthine reversible transport (periplasm), no gene assigned.
- ATP [cytosol] + H2O [cytosol] + D Arabinose [periplasm] => ADP [cytosol] + H+ [cytosol] + Phosphate [cytosol] + D Arabinose [cytosol]. D-arabinose transport via ABC system (periplasm), no gene assigned.
- H+ [periplasm] + D Arabinose [cytosol] => H+ [cytosol] + D Arabinose [periplasm]. D-arabinose transport via proton antiport (periplasm), encoded by WP_006288894.1 or WP_006289018.1.
- ATP [cytosol] + Reduced glutathione [cytosol] + H2O [cytosol] => ADP [cytosol] + H+ [cytosol] + Phosphate [cytosol] + Reduced glutathione [periplasm]. Glutathione export via ABC system (cytoplasm to periplasm), encoded by WP_006290412.1.
- ATP [cytosol] + H2O [cytosol] + Reduced glutathione [periplasm] => ADP [cytosol] + Reduced glutathione [cytosol] + H+ [cytosol] + Phosphate [cytosol]. Reduced glutathione via ABC system (periplasm), encoded by (WP_006289337.1 and WP_006289338.1 and WP_006289339.1 and WP_048349448.1) or (WP_006289337.1 and WP_006289338.1 and WP_006289412.1 and WP_048349448.1) or (WP_006289337.1 and WP_006289338.1 and WP_006290712.1 and WP_048349448.1).
- Lactose [cytosol] + H+ [periplasm] => H+ [cytosol] + Lactose [periplasm]. Lactose transport via proton aniport (periplasm), encoded by WP_006289018.1.
- H+ [periplasm] + Lactose [periplasm] <=> H+ [cytosol] + Lactose [cytosol]. Lactose transport via proton symport (periplasm), no gene assigned.
- H+ [periplasm] + Melibiose [periplasm] => H+ [cytosol] + Melibiose [cytosol]. Melibiose transport in via symport (periplasm), encoded by WP_006289688.1.
- Melibiose [cytosol] + H+ [periplasm] => H+ [cytosol] + Melibiose [periplasm]. Melibiose transport in via antiport (periplasm), encoded by WP_006289018.1.

Genes: WP_036737453.1, WP_006290027.1, WP_006289018.1, WP_006288954.1, WP_006288955.1, WP_006289309.1, WP_006289338.1, WP_006289351.1, WP_006289409.1, WP_006289410.1, WP_006290500.1, WP_006288894.1, WP_006289870.1, WP_006290412.1, WP_006289337.1, WP_006289339.1, WP_048349448.1, WP_006289412.1, WP_006290712.1, WP_006289218.1, WP_006290029.1, WP_006290559.1, WP_006289688.1, WP_006289582.1, WP_006289583.1, WP_006289166.1, WP_036696309.1, WP_006289123.1